# De Novo Triacylglycerol Biosynthesis TG(14:0/16:1(9Z)/18:4(6Z,9Z,12Z,15Z)) (SMP0064017, PW065027)

Organism: Mus musculus
Category: Metabolic

## Summary
A triglyceride (TG, triacylglycerol, TAG, or triacylglyceride) is an ester derived from glycerol and three fatty acids. Triglycerides are the main constituents of body fat in humans and other animals, as well as vegetable fat. They are also present in the blood to enable the bidirectional transference of adipose fat and blood glucose from the liver, and are a major component of human skin oils (Wikipedia). De novo biosynthesis of triglycerides is also known as the phosphatidic acid pathway, and it is mainly associated with the liver and adipose tissue. All membrane-localized enzymes are coloured dark green in the image. First, dihydroxyacetone phosphate (or glycerone phosphate) from glycolysis is used by the cytosolic enzyme glycerol-3-phosphate dehydrogenase [NAD(+)] to synthesize sn-glycerol 3-phosphate. Second, the mitochondrial outer membrane enzyme glycerol-3-phosphate acyltransferase esterifies an acyl-group to the sn-1 position of sn-glycerol 3-phosphate to form 1-acyl-sn-glycerol 3-phosphate (lysophosphatidic acid or LPA). The next three steps are localized to the endoplasmic reticulum membrane. The enzyme 1-acyl-sn-glycerol-3-phosphate acyltransferase converts LPA into phosphatidic acid (1,2-diacyl-sn-glycerol 3-phosphate) by esterifying an acyl-group to the sn-2 position of the glycerol backbone. Next, magnesium-dependent phosphatidate phosphatase catalyzes the conversion of phosphatidic acid into diacylglycerol. Last, the enzyme diacylglycerol O-acyltransferase synthesizes triacylglycerol from diacylglycerol and a fatty acyl-CoA.

## Steps
1. NADH + Dihydroxyacetone phosphate + Hydrogen Ion => NAD + Glycerol 3-phosphate; catalysed by Glycerol-3-phosphate dehydrogenase [NAD(+)], cytoplasmic (Gpd1)
2. Tetradecanoyl-CoA + Glycerol 3-phosphate => Coenzyme A + LPA(14:0/0:0); catalysed by Glycerol-3-phosphate acyltransferase 1, mitochondrial (Gpam)
3. Transport: LPA(14:0/0:0) [Mitochondrial Outer Membrane] => LPA(14:0/0:0) [Endoplasmic Reticulum Membrane]
4. LPA(14:0/0:0) + Palmitoleyl-CoA => Coenzyme A + PA(14:0/16:1(9Z)); catalysed by 1-acyl-sn-glycerol-3-phosphate acyltransferase beta (Agpat2)
5. Water + PA(14:0/16:1(9Z)) => DG(14:0/16:1(9Z)/0:0) + Phosphate; catalysed by Phosphatidate phosphatase LPIN1 (Lpin1)
6. DG(14:0/16:1(9Z)/0:0) + Stearidonoyl-CoA => Coenzyme A + TG(14:0/16:1(9Z)/18:4(6Z,9Z,12Z,15Z)); catalysed by Diacylglycerol O-acyltransferase 1 (Dgat1)

## Linked pathways
Glycolysis via Dihydroxyacetone phosphate

## Proteins
Diacylglycerol O-acyltransferase 1 (Dgat1, Q9Z2A7); Glycerol-3-phosphate acyltransferase 1, mitochondrial (Gpam, Q61586); Phosphatidate phosphatase LPIN1 (Lpin1, Q91ZP3); 1-acyl-sn-glycerol-3-phosphate acyltransferase beta (Agpat2, Q8K3K7); Glycerol-3-phosphate dehydrogenase [NAD(+)], cytoplasmic (Gpd1, P13707)

## Metabolites
Coenzyme A; DG(14:0/16:1(9Z)/0:0); Dihydroxyacetone phosphate; Glycerol 3-phosphate; Hydrogen Ion; LPA(14:0/0:0); NAD; NADH; PA(14:0/16:1(9Z)); Palmitoleyl-CoA; Phosphate; Stearidonoyl-CoA; TG(14:0/16:1(9Z)/18:4(6Z,9Z,12Z,15Z)); Tetradecanoyl-CoA; Water